# Nitrogen cycle - Pseudogemmatithrix spongiicola
KEGG pathway pspc01310
Organism: Pseudogemmatithrix spongiicola (Prokaryotes > Bacteria > Gemmatimonadota > Pseudogemmatithrix)
Derived from the reference map by orthology, which does not show that the pathway is active here.
Only part of this genome's gene assignments is listed here.
Class: Pathway map

[Reactions]
* Nitrous oxide => Nitrogen. Nitrogen + 2 Ferricytochrome c + H2O <=> Nitrous oxide + 2 Ferrocytochrome c + 2 H+ (R02804, EC 1.7.2.4). Catalysed by nitrous-oxide reductase: nosZ (Strain318_002108).
